AGORA2 Escherichia coli P0305260 9: Transport, periplasmatic (part 6 of 6)
Organism: Escherichia coli P0305260 9
1143 reactions.

964. SCH 57871 Glucuronide diffusion extracellular to periplasm (SCH_57871_GLCtex)
   SCH 57871 Glucuronide [extracellular space] <=> SCH 57871 Glucuronide [periplasm]

965. Glucuronate transport in via proton symport SCH 57871 Glucuronide, periplasmatic (SCH_57871_GLCt2pp)
   H+ [periplasm] + SCH 57871 Glucuronide [periplasm] => H+ [cytosol] + SCH 57871 Glucuronide [cytosol]

966. beta-glucuronidase reaction product export SCH 57871, periplasmatic (SCH_57871tepp)
   SCH 57871 [cytosol] => SCH 57871 [periplasm]

967. SCH 57871 diffusion extracellular to periplasm (SCH_57871tex)
   SCH 57871 [extracellular space] <=> SCH 57871 [periplasm]

968. selenite diffusion extracellular to periplasm (SELNItex)
   selenite [extracellular space] <=> selenite [periplasm]

969. selenate diffusion extracellular to periplasm (SELtex)
   selenate [extracellular space] <=> selenate [periplasm]

970. D-serine diffusion extracellular to periplasm (SER_Dtex)
   D-serine [extracellular space] <=> D-serine [periplasm]

971. d_Serine transport via proton symport, periplasmatic (DSERt2rpp)
   H+ [periplasm] + D-serine [periplasm] <=> H+ [cytosol] + D-serine [cytosol]

972. L-serine diffusion extracellular to periplasm (SER_Ltex)
   L-serine [extracellular space] <=> L-serine [periplasm]

973. Major Facilitator (Mfs) Tcdb:2.A.18.8.1, periplasmatic (r2471pp)
   H+ [periplasm] + L-serine [periplasm] => H+ [cytosol] + L-serine [cytosol]

974. Major Facilitator (Mfs) Tcdb:2.A.1.44.1, periplasmatic (r2526pp)
   L-serine [periplasm] <=> L-serine [cytosol]

975. Nw 1689 Acyl Glucuronide diffusion extracellular to periplasm (SFND_1689_GLCtex)
   Nw 1689 Acyl Glucuronide [extracellular space] <=> Nw 1689 Acyl Glucuronide [periplasm]

976. Glucuronate transport in via proton symport Nw 1689 Acyl Glucuronide, periplasmatic (SFND_1689_GLCt2pp)
   H+ [periplasm] + Nw 1689 Acyl Glucuronide [periplasm] => H+ [cytosol] + Nw 1689 Acyl Glucuronide [cytosol]

977. beta-glucuronidase reaction product export Nw 1689 (N-Dealkylated Safinamide), periplasmatic (SFND_1689tepp)
   Nw 1689 (N-Dealkylated Safinamide) [cytosol] => Nw 1689 (N-Dealkylated Safinamide) [periplasm]

978. Nw 1689 (N-Dealkylated Safinamide) diffusion extracellular to periplasm (SFND_1689tex)
   Nw 1689 (N-Dealkylated Safinamide) [extracellular space] <=> Nw 1689 (N-Dealkylated Safinamide) [periplasm]

979. Sulfathiazole Glucuronide diffusion extracellular to periplasm (SFTZ_GLCtex)
   Sulfathiazole Glucuronide [extracellular space] <=> Sulfathiazole Glucuronide [periplasm]

980. Glucuronate transport in via proton symport Sulfathiazole Glucuronide, periplasmatic (SFTZ_GLCt2pp)
   H+ [periplasm] + Sulfathiazole Glucuronide [periplasm] => H+ [cytosol] + Sulfathiazole Glucuronide [cytosol]

981. beta-glucuronidase reaction product export Sulfathiazole, periplasmatic (SFTZtepp)
   Sulfathiazole [cytosol] => Sulfathiazole [periplasm]

982. Sulfathiazole diffusion extracellular to periplasm (SFTZtex)
   Sulfathiazole [extracellular space] <=> Sulfathiazole [periplasm]

983. Siroheme diffusion extracellular to periplasm (SHEMEtex)
   Siroheme [extracellular space] <=> Siroheme [periplasm]

984. Siroheme transport via ABC system, periplasmatic (SHEMEabcpp)
   ATP [cytosol] + H2O [cytosol] + Siroheme [periplasm] => ADP [cytosol] + H+ [cytosol] + phosphate [cytosol] + Siroheme [cytosol]

985. simvastatin-acyl-glucuronide diffusion extracellular to periplasm (SIMVGLUCtex)
   simvastatin-acyl-glucuronide [extracellular space] <=> simvastatin-acyl-glucuronide [periplasm]

986. Glucuronate transport in via proton symport simvastatin-acyl-glucuronide, periplasmatic (SIMVGLUCt2pp)
   H+ [periplasm] + simvastatin-acyl-glucuronide [periplasm] => H+ [cytosol] + simvastatin-acyl-glucuronide [cytosol]

987. 2-Sulfamoylacetylphenol Glucuronide diffusion extracellular to periplasm (SMAP_GLCtex)
   2-Sulfamoylacetylphenol Glucuronide [extracellular space] <=> 2-Sulfamoylacetylphenol Glucuronide [periplasm]

988. Glucuronate transport in via proton symport 2-Sulfamoylacetylphenol Glucuronide, periplasmatic (SMAP_GLCt2pp)
   H+ [periplasm] + 2-Sulfamoylacetylphenol Glucuronide [periplasm] => H+ [cytosol] + 2-Sulfamoylacetylphenol Glucuronide [cytosol]

989. beta-glucuronidase reaction product export 2-Sulfamoylacetylphenol, periplasmatic (SMAPtepp)
   2-Sulfamoylacetylphenol [cytosol] => 2-Sulfamoylacetylphenol [periplasm]

990. 2-Sulfamoylacetylphenol diffusion extracellular to periplasm (SMAPtex)
   2-Sulfamoylacetylphenol [extracellular space] <=> 2-Sulfamoylacetylphenol [periplasm]

991. beta-glucuronidase reaction product export simvastatin dihydroxy acid form, periplasmatic (SMVACIDtepp)
   simvastatin dihydroxy acid form [cytosol] => simvastatin dihydroxy acid form [periplasm]

992. simvastatin dihydroxy acid form diffusion extracellular to periplasm (SMVACIDtex)
   simvastatin dihydroxy acid form [extracellular space] <=> simvastatin dihydroxy acid form [periplasm]

993. SN38 glucuronide diffusion extracellular to periplasm (SN38Gtex)
   SN38 glucuronide [extracellular space] <=> SN38 glucuronide [periplasm]

994. Glucuronate transport in via proton symport SN38 glucuronide, periplasmatic (SN38Gt2pp)
   H+ [periplasm] + SN38 glucuronide [periplasm] => H+ [cytosol] + SN38 glucuronide [cytosol]

995. beta-glucuronidase reaction product export SN-38 (active metabolite of irinotecan), periplasmatic (SN38tepp)
   SN-38 [cytosol] => SN-38 [periplasm]

996. SN-38 diffusion extracellular to periplasm (SN38tex)
   SN-38 [extracellular space] <=> SN-38 [periplasm]

997. sulfate diffusion extracellular to periplasm (SO4tex)
   sulfate [extracellular space] <=> sulfate [periplasm]

998. sulfate transport in via proton symport, periplasmatic (SO4t2pp)
   H+ [periplasm] + sulfate [periplasm] <=> H+ [cytosol] + sulfate [cytosol]

999. sulfate transport via ABC system, periplasmatic (SULabcpp), EC 3.6.3.25
   ATP [cytosol] + H2O [cytosol] + sulfate [periplasm] => ADP [cytosol] + H+ [cytosol] + phosphate [cytosol] + sulfate [cytosol]

1000. Spermidine diffusion extracellular to periplasm (SPMDtex)
   Spermidine [extracellular space] <=> Spermidine [periplasm]

1001. spermidine transport via ABC system, periplasmatic (SPMDabcpp), EC 3.6.3.31
   ATP [cytosol] + H2O [cytosol] + Spermidine [periplasm] => ADP [cytosol] + H+ [cytosol] + phosphate [cytosol] + Spermidine [cytosol]

1002. Sulfinpyrazone Glucuronide diffusion extracellular to periplasm (SPZ_GLCtex)
   Sulfinpyrazone Glucuronide [extracellular space] <=> Sulfinpyrazone Glucuronide [periplasm]

1003. Glucuronate transport in via proton symport Sulfinpyrazone Glucuronide, periplasmatic (SPZ_GLCt2pp)
   H+ [periplasm] + Sulfinpyrazone Glucuronide [periplasm] => H+ [cytosol] + Sulfinpyrazone Glucuronide [cytosol]

1004. Sulfinpyrazone Sulfone Glucuronide diffusion extracellular to periplasm (SPZ_SFN_GLCtex)
   Sulfinpyrazone Sulfone Glucuronide [extracellular space] <=> Sulfinpyrazone Sulfone Glucuronide [periplasm]

1005. Glucuronate transport in via proton symport Sulfinpyrazone Sulfone Glucuronide, periplasmatic (SPZ_SFN_GLCt2pp)
   H+ [periplasm] + Sulfinpyrazone Sulfone Glucuronide [periplasm] => H+ [cytosol] + Sulfinpyrazone Sulfone Glucuronide [cytosol]

1006. beta-glucuronidase reaction product export Sulfinpyrazone Sulfone, periplasmatic (SPZ_SFNtepp)
   Sulfinpyrazone Sulfone [cytosol] => Sulfinpyrazone Sulfone [periplasm]

1007. Sulfinpyrazone Sulfone diffusion extracellular to periplasm (SPZ_SFNtex)
   Sulfinpyrazone Sulfone [extracellular space] <=> Sulfinpyrazone Sulfone [periplasm]

1008. beta-glucuronidase reaction product export Sulfinpyrazone, periplasmatic (SPZtepp)
   Sulfinpyrazone [cytosol] => Sulfinpyrazone [periplasm]

1009. Sulfinpyrazone diffusion extracellular to periplasm (SPZtex)
   Sulfinpyrazone [extracellular space] <=> Sulfinpyrazone [periplasm]

1010. Sitagliptin M3 (Ether Glucuronide Conjugate Of A Hydroxylated Derivative) diffusion extracellular to periplasm (STG_M3tex)
   Sitagliptin M3 (Ether Glucuronide Conjugate Of A Hydroxylated Derivative) [extracellular space] <=> Sitagliptin M3 (Ether Glucuronide Conjugate Of A Hydroxylated Derivative) [periplasm]

1011. Glucuronate transport in via proton symport Sitagliptin M3 (Ether Glucuronide Conjugate Of A Hydroxylated Derivative), periplasm... <Preview truncated at 128 characters> (STG_M3t2pp)
   H+ [periplasm] + Sitagliptin M3 (Ether Glucuronide Conjugate Of A Hydroxylated Derivative) [periplasm] => H+ [cytosol] + Sitagliptin M3 (Ether Glucuronide Conjugate Of A Hydroxylated Derivative) [cytosol]

1012. Sitagliptin M4 (N-Carbomyl Glucuronide Conjugate) diffusion extracellular to periplasm (STG_M4tex)
   Sitagliptin M4 (N-Carbomyl Glucuronide Conjugate) [extracellular space] <=> Sitagliptin M4 (N-Carbomyl Glucuronide Conjugate) [periplasm]

1013. Glucuronate transport in via proton symport Sitagliptin M4 (N-Carbomyl Glucuronide Conjugate), periplasmatic (STG_M4t2pp)
   H+ [periplasm] + Sitagliptin M4 (N-Carbomyl Glucuronide Conjugate) [periplasm] => H+ [cytosol] + Sitagliptin M4 (N-Carbomyl Glucuronide Conjugate) [cytosol]

1014. beta-glucuronidase reaction product export Sitagliptin, periplasmatic (STGtepp)
   Sitagliptin [cytosol] => Sitagliptin [periplasm]

1015. Sitagliptin diffusion extracellular to periplasm (STGtex)
   Sitagliptin [extracellular space] <=> Sitagliptin [periplasm]

1016. Stachyose diffusion extracellular to periplasm (STYStex)
   Stachyose [extracellular space] <=> Stachyose [periplasm]

1017. stachyose transport via ABC system (import), periplasmatic (STYSabcpp)
   ATP [cytosol] + H2O [cytosol] + Stachyose [periplasm] => ADP [cytosol] + H+ [cytosol] + phosphate [cytosol] + Stachyose [cytosol]

1018. Sucrose diffusion extracellular to periplasm (SUCRtex)
   Sucrose [extracellular space] <=> Sucrose [periplasm]

1019. sucrose transport via PEP:Pyr PTS, periplasmatic (SUCptspp)
   Phosphoenolpyruvate [cytosol] + Sucrose [periplasm] => Pyruvate [cytosol] + Sucrose 6-phosphate [cytosol]

1020. sulfoacetate diffusion extracellular to periplasm (SULFACtex)
   sulfoacetate [extracellular space] <=> sulfoacetate [periplasm]

1021. sulfoacetate transport via ABC system, periplasmatic (SULFACabcpp)
   ATP [cytosol] + H2O [cytosol] + sulfoacetate [periplasm] => ADP [cytosol] + H+ [cytosol] + phosphate [cytosol] + sulfoacetate [cytosol]

1022. S-4-Hydroxywarfarin Glucuronate diffusion extracellular to periplasm (S_4OH_WARF_GLCtex)
   S-4-Hydroxywarfarin Glucuronate [extracellular space] <=> S-4-Hydroxywarfarin Glucuronate [periplasm]

1023. Glucuronate transport in via proton symport S-4-Hydroxywarfarin Glucuronate, periplasmatic (S_4OH_WARF_GLCt2pp)
   S-4-Hydroxywarfarin Glucuronate [periplasm] + H+ [periplasm] => S-4-Hydroxywarfarin Glucuronate [cytosol] + H+ [cytosol]

1024. beta-glucuronidase reaction product export S-4-Hydroxywarfarin, periplasmatic (S_4OH_WARFtepp)
   S-4-Hydroxywarfarin [cytosol] => S-4-Hydroxywarfarin [periplasm]

1025. S-4-Hydroxywarfarin diffusion extracellular to periplasm (S_4OH_WARFtex)
   S-4-Hydroxywarfarin [extracellular space] <=> S-4-Hydroxywarfarin [periplasm]

1026. S-6-Hydroxywarfarin Glucuronate diffusion extracellular to periplasm (S_6OH_WARF_GLCtex)
   S-6-Hydroxywarfarin Glucuronate [extracellular space] <=> S-6-Hydroxywarfarin Glucuronate [periplasm]

1027. Glucuronate transport in via proton symport S-6-Hydroxywarfarin Glucuronate, periplasmatic (S_6OH_WARF_GLCt2pp)
   S-6-Hydroxywarfarin Glucuronate [periplasm] + H+ [periplasm] => S-6-Hydroxywarfarin Glucuronate [cytosol] + H+ [cytosol]

1028. beta-glucuronidase reaction product export S-6-Hydroxywarfarin, periplasmatic (S_6OH_WARFtepp)
   S-6-Hydroxywarfarin [cytosol] => S-6-Hydroxywarfarin [periplasm]

1029. S-6-Hydroxywarfarin diffusion extracellular to periplasm (S_6OH_WARFtex)
   S-6-Hydroxywarfarin [extracellular space] <=> S-6-Hydroxywarfarin [periplasm]

1030. D-Tagaturonate diffusion extracellular to periplasm (TAGURtex)
   D-Tagaturonate [extracellular space] <=> D-Tagaturonate [periplasm]

1031. D-Tagaturonate transport via ABC system, periplasmatic (TAGURabcpp)
   ATP [cytosol] + H2O [cytosol] + D-Tagaturonate [periplasm] => ADP [cytosol] + H+ [cytosol] + phosphate [cytosol] + D-Tagaturonate [cytosol]

1032. N-(2-Methyl-3-Chlorophenyl)-Anthranilic Acid diffusion extracellular to periplasm (TATtex)
   N-(2-Methyl-3-Chlorophenyl)-Anthranilic Acid [extracellular space] <=> N-(2-Methyl-3-Chlorophenyl)-Anthranilic Acid [periplasm]

1033. Glucuronate transport in via proton symport N-(2-Methyl-3-Chlorophenyl)-Anthranilic Acid, periplasmatic (TATt2pp)
   H+ [periplasm] + N-(2-Methyl-3-Chlorophenyl)-Anthranilic Acid [periplasm] => H+ [cytosol] + N-(2-Methyl-3-Chlorophenyl)-Anthranilic Acid [cytosol]

1034. Taurine diffusion extracellular to periplasm (TAURtex)
   Taurine [extracellular space] <=> Taurine [periplasm]

1035. taurine transport via ABC system, periplasmatic (TAURabcpp), EC 3.6.3.36
   ATP [cytosol] + H2O [cytosol] + Taurine [periplasm] => ADP [cytosol] + H+ [cytosol] + phosphate [cytosol] + Taurine [cytosol]

1036. Troglitazone Glucuronide diffusion extracellular to periplasm (TGZ_GLCtex)
   Troglitazone Glucuronide [extracellular space] <=> Troglitazone Glucuronide [periplasm]

1037. Glucuronate transport in via proton symport Troglitazone Glucuronide, periplasmatic (TGZ_GLCt2pp)
   H+ [periplasm] + Troglitazone Glucuronide [periplasm] => H+ [cytosol] + Troglitazone Glucuronide [cytosol]

1038. beta-glucuronidase reaction product export Troglitazone, periplasmatic (TGZtepp)
   Troglitazone [cytosol] => Troglitazone [periplasm]

1039. Troglitazone diffusion extracellular to periplasm (TGZtex)
   Troglitazone [extracellular space] <=> Troglitazone [periplasm]

1040. Tetrahydrofolate secretion, periplasmatic (THFtepp)
   5,6,7,8-Tetrahydrofolate [cytosol] => 5,6,7,8-Tetrahydrofolate [periplasm]

1041. 5,6,7,8-Tetrahydrofolate diffusion extracellular to periplasm (THFtex)
   5,6,7,8-Tetrahydrofolate [extracellular space] <=> 5,6,7,8-Tetrahydrofolate [periplasm]

1042. Thiamin diffusion extracellular to periplasm (THMtex)
   Thiamin [extracellular space] <=> Thiamin [periplasm]

1043. thiamine transport via ABC system, periplasmatic (THMabcpp)
   ATP [cytosol] + H2O [cytosol] + Thiamin [periplasm] => ADP [cytosol] + H+ [cytosol] + phosphate [cytosol] + Thiamin [cytosol]

1044. Thiamine export via diffusion, periplasmatic (THMtepp)
   Thiamin [cytosol] => Thiamin [periplasm]

1045. L-threonine diffusion extracellular to periplasm (THR_Ltex)
   L-threonine [extracellular space] <=> L-threonine [periplasm]

1046. L-threonine reversible transport via proton symport, periplasmatic (THRt2rpp)
   H+ [periplasm] + L-threonine [periplasm] <=> H+ [cytosol] + L-threonine [cytosol]

1047. beta-glucuronidase reaction product export thiomethyl-sulphoxide-conjugate-acetaminophen, periplasmatic (THSACMPtepp)
   thiomethyl-sulphoxide-conjugate-acetaminophen [cytosol] => thiomethyl-sulphoxide-conjugate-acetaminophen [periplasm]

1048. thiomethyl-sulphoxide-conjugate-acetaminophen diffusion extracellular to periplasm (THSACMPtex)
   thiomethyl-sulphoxide-conjugate-acetaminophen [extracellular space] <=> thiomethyl-sulphoxide-conjugate-acetaminophen [periplasm]

1049. Thymidine diffusion extracellular to periplasm (THYMDtex)
   Thymidine [extracellular space] <=> Thymidine [periplasm]

1050. Thymidine Transport in via Proton Symport Reversible, periplasmatic (THMDt2rpp)
   H+ [periplasm] + Thymidine [periplasm] <=> H+ [cytosol] + Thymidine [cytosol]

1051. Thymidine Transport in via Sodium Symport, periplasmatic (THMDt4pp)
   Sodium [periplasm] + Thymidine [periplasm] => Sodium [cytosol] + Thymidine [cytosol]

1052. beta-glucuronidase reaction product export Tolfenamic Acid 1A, periplasmatic (TLF_A_1Atepp)
   Tolfenamic Acid 1A [cytosol] => Tolfenamic Acid 1A [periplasm]

1053. Tolfenamic Acid 1A diffusion extracellular to periplasm (TLF_A_1Atex)
   Tolfenamic Acid 1A [extracellular space] <=> Tolfenamic Acid 1A [periplasm]

1054. beta-glucuronidase reaction product export Tolfenamic Acid 1B, periplasmatic (TLF_A_1Btepp)
   Tolfenamic Acid 1B [cytosol] => Tolfenamic Acid 1B [periplasm]

1055. Tolfenamic Acid 1B diffusion extracellular to periplasm (TLF_A_1Btex)
   Tolfenamic Acid 1B [extracellular space] <=> Tolfenamic Acid 1B [periplasm]

1056. beta-glucuronidase reaction product export Tolfenamic Acid 1X, periplasmatic (TLF_A_1Xtepp)
   Tolfenamic Acid 1X [cytosol] => Tolfenamic Acid 1X [periplasm]

1057. Tolfenamic Acid 1X diffusion extracellular to periplasm (TLF_A_1Xtex)
   Tolfenamic Acid 1X [extracellular space] <=> Tolfenamic Acid 1X [periplasm]

1058. beta-glucuronidase reaction product export Tolfenamic Acid 2A, periplasmatic (TLF_A_2Atepp)
   Tolfenamic Acid 2A [cytosol] => Tolfenamic Acid 2A [periplasm]

1059. Tolfenamic Acid 2A diffusion extracellular to periplasm (TLF_A_2Atex)
   Tolfenamic Acid 2A [extracellular space] <=> Tolfenamic Acid 2A [periplasm]

1060. beta-glucuronidase reaction product export Tolfenamic Acid 2, periplasmatic (TLF_A_2tepp)
   Tolfenamic Acid 2 [cytosol] => Tolfenamic Acid 2 [periplasm]

1061. Tolfenamic Acid 2 diffusion extracellular to periplasm (TLF_A_2tex)
   Tolfenamic Acid 2 [extracellular space] <=> Tolfenamic Acid 2 [periplasm]

1062. beta-glucuronidase reaction product export Tolfenamic Acid 3, periplasmatic (TLF_A_3tepp)
   Tolfenamic Acid 3 [cytosol] => Tolfenamic Acid 3 [periplasm]

1063. Tolfenamic Acid 3 diffusion extracellular to periplasm (TLF_A_3tex)
   Tolfenamic Acid 3 [extracellular space] <=> Tolfenamic Acid 3 [periplasm]

1064. beta-glucuronidase reaction product export Tolfenamic Acid 4, periplasmatic (TLF_A_4tepp)
   Tolfenamic Acid 4 [cytosol] => Tolfenamic Acid 4 [periplasm]

1065. Tolfenamic Acid 4 diffusion extracellular to periplasm (TLF_A_4tex)
   Tolfenamic Acid 4 [extracellular space] <=> Tolfenamic Acid 4 [periplasm]

1066. N-(2-Hydroxymethyl-3-Chlorophenyl)-Anthranilic Acid  diffusion extracellular to periplasm (TLF_A_M1tex)
   N-(2-Hydroxymethyl-3-Chlorophenyl)-Anthranilic Acid [extracellular space] <=> N-(2-Hydroxymethyl-3-Chlorophenyl)-Anthranilic Acid [periplasm]

1067. Glucuronate transport in via proton symport N-(2-Hydroxymethyl-3-Chlorophenyl)-Anthranilic Acid, periplasmatic (TLF_A_M1t2pp)
   H+ [periplasm] + N-(2-Hydroxymethyl-3-Chlorophenyl)-Anthranilic Acid [periplasm] => H+ [cytosol] + N-(2-Hydroxymethyl-3-Chlorophenyl)-Anthranilic Acid [cytosol]

1068. N-(2-Hydroxymethyl-3-Chloro-4-Hydroxyphenyl)-Anthranilic Acid  diffusion extracellular to periplasm (TLF_A_M2tex)
   N-(2-Hydroxymethyl-3-Chloro-4-Hydroxyphenyl)-Anthranilic Acid [extracellular space] <=> N-(2-Hydroxymethyl-3-Chloro-4-Hydroxyphenyl)-Anthranilic Acid [periplasm]

1069. Glucuronate transport in via proton symport N-(2-Hydroxymethyl-3-Chloro-4-Hydroxyphenyl)-Anthranilic Acid, periplasmatic (TLF_A_M2t2pp)
   H+ [periplasm] + N-(2-Hydroxymethyl-3-Chloro-4-Hydroxyphenyl)-Anthranilic Acid [periplasm] => H+ [cytosol] + N-(2-Hydroxymethyl-3-Chloro-4-Hydroxyphenyl)-Anthranilic Acid [cytosol]

1070. N-(2-Formyl-3-Chlorophenyl) Anthranilic Acid  diffusion extracellular to periplasm (TLF_A_M3tex)
   N-(2-Formyl-3-Chlorophenyl) Anthranilic Acid [extracellular space] <=> N-(2-Formyl-3-Chlorophenyl) Anthranilic Acid [periplasm]

1071. Glucuronate transport in via proton symport N-(2-Formyl-3-Chlorophenyl) Anthranilic Acid, periplasmatic (TLF_A_M3t2pp)
   H+ [periplasm] + N-(2-Formyl-3-Chlorophenyl) Anthranilic Acid [periplasm] => H+ [cytosol] + N-(2-Formyl-3-Chlorophenyl) Anthranilic Acid [cytosol]

1072. Tolfenamic Acid M4A diffusion extracellular to periplasm (TLF_A_M4Atex)
   Tolfenamic Acid M4A [extracellular space] <=> Tolfenamic Acid M4A [periplasm]

1073. Glucuronate transport in via proton symport Tolfenamic Acid M4A, periplasmatic (TLF_A_M4At2pp)
   H+ [periplasm] + Tolfenamic Acid M4A [periplasm] => H+ [cytosol] + Tolfenamic Acid M4A [cytosol]

1074. N-(2-Methyl-3- Chloro-4-Hydroxyphenyl)-Anthranilic Acid  diffusion extracellular to periplasm (TLF_A_M4tex)
   N-(2-Methyl-3- Chloro-4-Hydroxyphenyl)-Anthranilic Acid [extracellular space] <=> N-(2-Methyl-3- Chloro-4-Hydroxyphenyl)-Anthranilic Acid [periplasm]

1075. Glucuronate transport in via proton symport N-(2-Methyl-3- Chloro-4-Hydroxyphenyl)-Anthranilic Acid, periplasmatic (TLF_A_M4t2pp)
   H+ [periplasm] + N-(2-Methyl-3- Chloro-4-Hydroxyphenyl)-Anthranilic Acid [periplasm] => H+ [cytosol] + N-(2-Methyl-3- Chloro-4-Hydroxyphenyl)-Anthranilic Acid [cytosol]

1076. Tolfenamic Acid M5A diffusion extracellular to periplasm (TLF_A_M5Atex)
   Tolfenamic Acid M5A [extracellular space] <=> Tolfenamic Acid M5A [periplasm]

1077. Glucuronate transport in via proton symport Tolfenamic Acid M5A, periplasmatic (TLF_A_M5At2pp)
   H+ [periplasm] + Tolfenamic Acid M5A [periplasm] => H+ [cytosol] + Tolfenamic Acid M5A [cytosol]

1078. Tolfenamic Acid M5B diffusion extracellular to periplasm (TLF_A_M5Btex)
   Tolfenamic Acid M5B [extracellular space] <=> Tolfenamic Acid M5B [periplasm]

1079. Glucuronate transport in via proton symport Tolfenamic Acid M5B, periplasmatic (TLF_A_M5Bt2pp)
   H+ [periplasm] + Tolfenamic Acid M5B [periplasm] => H+ [cytosol] + Tolfenamic Acid M5B [cytosol]

1080. N-(2-Methyl-3-Chloro-5-Hydroxyphenyl)-Anthranilic Acid  diffusion extracellular to periplasm (TLF_A_M5tex)
   N-(2-Methyl-3-Chloro-5-Hydroxyphenyl)-Anthranilic Acid [extracellular space] <=> N-(2-Methyl-3-Chloro-5-Hydroxyphenyl)-Anthranilic Acid [periplasm]

1081. Glucuronate transport in via proton symport N-(2-Methyl-3-Chloro-5-Hydroxyphenyl)-Anthranilic Acid, periplasmatic (TLF_A_M5t2pp)
   H+ [periplasm] + N-(2-Methyl-3-Chloro-5-Hydroxyphenyl)-Anthranilic Acid [periplasm] => H+ [cytosol] + N-(2-Methyl-3-Chloro-5-Hydroxyphenyl)-Anthranilic Acid [cytosol]

1082. beta-glucuronidase reaction product export N-(2-Methyl-3-Chloro-5-Hydroxyphenyl)-Anthranilic Acid, periplasmatic (TLF_A_M5tepp)
   N-(2-Methyl-3-Chloro-5-Hydroxyphenyl)-Anthranilic Acid [cytosol] => N-(2-Methyl-3-Chloro-5-Hydroxyphenyl)-Anthranilic Acid [periplasm]

1083. N-(2-Carboxy-3-Chlorophenyl)-Anthranilic Acid  diffusion extracellular to periplasm (TLF_A_M6tex)
   N-(2-Carboxy-3-Chlorophenyl)-Anthranilic Acid [extracellular space] <=> N-(2-Carboxy-3-Chlorophenyl)-Anthranilic Acid [periplasm]

1084. Glucuronate transport in via proton symport N-(2-Carboxy-3-Chlorophenyl)-Anthranilic Acid, periplasmatic (TLF_A_M6t2pp)
   H+ [periplasm] + N-(2-Carboxy-3-Chlorophenyl)-Anthranilic Acid [periplasm] => H+ [cytosol] + N-(2-Carboxy-3-Chlorophenyl)-Anthranilic Acid [cytosol]

1085. N-(2-Methyl-3-Chloro-4-Metoxyphenyl)-Anthranilic Acid  diffusion extracellular to periplasm (TLF_A_M9tex)
   N-(2-Methyl-3-Chloro-4-Metoxyphenyl)-Anthranilic Acid [extracellular space] <=> N-(2-Methyl-3-Chloro-4-Metoxyphenyl)-Anthranilic Acid [periplasm]

1086. Glucuronate transport in via proton symport N-(2-Methyl-3-Chloro-4-Metoxyphenyl)-Anthranilic Acid, periplasmatic (TLF_A_M9t2pp)
   H+ [periplasm] + N-(2-Methyl-3-Chloro-4-Metoxyphenyl)-Anthranilic Acid [periplasm] => H+ [cytosol] + N-(2-Methyl-3-Chloro-4-Metoxyphenyl)-Anthranilic Acid [cytosol]

1087. beta-glucuronidase reaction product export Tolfenamic Acid, periplasmatic (TLF_Atepp)
   Tolfenamic Acid [cytosol] => Tolfenamic Acid [periplasm]

1088. Tolfenamic Acid diffusion extracellular to periplasm (TLF_Atex)
   Tolfenamic Acid [extracellular space] <=> Tolfenamic Acid [periplasm]

1089. Telmisartan Glucuronide diffusion extracellular to periplasm (TLMS_GLCtex)
   Telmisartan Glucuronide [extracellular space] <=> Telmisartan Glucuronide [periplasm]

1090. Glucuronate transport in via proton symport Telmisartan Glucuronide, periplasmatic (TLMS_GLCt2pp)
   H+ [periplasm] + Telmisartan Glucuronide [periplasm] => H+ [cytosol] + Telmisartan Glucuronide [cytosol]

1091. beta-glucuronidase reaction product export Telmisartan, periplasmatic (TLMStepp)
   Telmisartan [cytosol] => Telmisartan [periplasm]

1092. Telmisartan diffusion extracellular to periplasm (TLMStex)
   Telmisartan [extracellular space] <=> Telmisartan [periplasm]

1093. beta-glucuronidase reaction product export thiomethyl-conjugate-acetaminophen, periplasmatic (TMACMPtepp)
   thiomethyl-conjugate-acetaminophen [cytosol] => thiomethyl-conjugate-acetaminophen [periplasm]

1094. thiomethyl-conjugate-acetaminophen diffusion extracellular to periplasm (TMACMPtex)
   thiomethyl-conjugate-acetaminophen [extracellular space] <=> thiomethyl-conjugate-acetaminophen [periplasm]

1095. Trimethylamine N-oxide diffusion extracellular to periplasm (TMAOtex)
   Trimethylamine N-oxide [extracellular space] <=> Trimethylamine N-oxide [periplasm]

1096. trimethylamine diffusion extracellular to periplasm (TMAtex)
   trimethylamine [extracellular space] <=> trimethylamine [periplasm]

1097. Tolcapone N-Acetyl Amino Glucuronide diffusion extracellular to periplasm (TOLCP_AC_GLCtex)
   Tolcapone N-Acetyl Amino Glucuronide [extracellular space] <=> Tolcapone N-Acetyl Amino Glucuronide [periplasm]

1098. Glucuronate transport in via proton symport Tolcapone N-Acetyl Amino Glucuronide, periplasmatic (TOLCP_AC_GLCt2pp)
   H+ [periplasm] + Tolcapone N-Acetyl Amino Glucuronide [periplasm] => H+ [cytosol] + Tolcapone N-Acetyl Amino Glucuronide [cytosol]

1099. beta-glucuronidase reaction product export Tolcapone N-Acetyl Amino Metabolite, periplasmatic (TOLCP_ACtepp)
   Tolcapone N-Acetyl Amino Metabolite [cytosol] => Tolcapone N-Acetyl Amino Metabolite [periplasm]

1100. Tolcapone N-Acetyl Amino Metabolite diffusion extracellular to periplasm (TOLCP_ACtex)
   Tolcapone N-Acetyl Amino Metabolite [extracellular space] <=> Tolcapone N-Acetyl Amino Metabolite [periplasm]

1101. Tolcapone Amine Glucuronide diffusion extracellular to periplasm (TOLCP_AM_GLCtex)
   Tolcapone Amine Glucuronide [extracellular space] <=> Tolcapone Amine Glucuronide [periplasm]

1102. Glucuronate transport in via proton symport Tolcapone Amine Glucuronide, periplasmatic (TOLCP_AM_GLCt2pp)
   H+ [periplasm] + Tolcapone Amine Glucuronide [periplasm] => H+ [cytosol] + Tolcapone Amine Glucuronide [cytosol]

1103. beta-glucuronidase reaction product export Tolcapone Amine Derivative, periplasmatic (TOLCP_AMtepp)
   Tolcapone Amine Derivative [cytosol] => Tolcapone Amine Derivative [periplasm]

1104. Tolcapone Amine Derivative diffusion extracellular to periplasm (TOLCP_AMtex)
   Tolcapone Amine Derivative [extracellular space] <=> Tolcapone Amine Derivative [periplasm]

1105. Tolcapone 3-Beta-D-Glucuronide diffusion extracellular to periplasm (TOLCP_GLCtex)
   Tolcapone 3-Beta-D-Glucuronide [extracellular space] <=> Tolcapone 3-Beta-D-Glucuronide [periplasm]

1106. Glucuronate transport in via proton symport Tolcapone 3-Beta-D-Glucuronide, periplasmatic (TOLCP_GLCt2pp)
   H+ [periplasm] + Tolcapone 3-Beta-D-Glucuronide [periplasm] => H+ [cytosol] + Tolcapone 3-Beta-D-Glucuronide [cytosol]

1107. beta-glucuronidase reaction product export Tolcapone?Ñ?è, periplasmatic (TOLCPtepp)
   Tolcapone [cytosol] => Tolcapone [periplasm]

1108. Tolcapone?Ñ?è diffusion extracellular to periplasm (TOLCPtex)
   Tolcapone [extracellular space] <=> Tolcapone [periplasm]

1109. beta-glucuronidase reaction product export Tempol Hydroxylamine, periplasmatic (TPNOHtepp)
   Tempol Hydroxylamine [cytosol] => Tempol Hydroxylamine [periplasm]

1110. Tempol Hydroxylamine diffusion extracellular to periplasm (TPNOHtex)
   Tempol Hydroxylamine [extracellular space] <=> Tempol Hydroxylamine [periplasm]

1111. Tempol 1-O-Glucuronide And 4-O-Glucoside diffusion extracellular to periplasm (TPNO_1GLC_4Gtex)
   Tempol 1-O-Glucuronide And 4-O-Glucoside [extracellular space] <=> Tempol 1-O-Glucuronide And 4-O-Glucoside [periplasm]

1112. Glucuronate transport in via proton symport Tempol 1-O-Glucuronide And 4-O-Glucoside, periplasmatic (TPNO_1GLC_4Gt2pp)
   H+ [periplasm] + Tempol 1-O-Glucuronide And 4-O-Glucoside [periplasm] => H+ [cytosol] + Tempol 1-O-Glucuronide And 4-O-Glucoside [cytosol]

1113. Tempol 4-O-Glucuronide diffusion extracellular to periplasm (TPNO_4GLCtex)
   Tempol 4-O-Glucuronide [extracellular space] <=> Tempol 4-O-Glucuronide [periplasm]

1114. Glucuronate transport in via proton symport Tempol 4-O-Glucuronide, periplasmatic (TPNO_4GLCt2pp)
   H+ [periplasm] + Tempol 4-O-Glucuronide [periplasm] => H+ [cytosol] + Tempol 4-O-Glucuronide [cytosol]

1115. beta-glucuronidase reaction product export Tempol 4-O-Glucoside, periplasmatic (TPNO_4Gtepp)
   Tempol 4-O-Glucoside [cytosol] => Tempol 4-O-Glucoside [periplasm]

1116. Tempol 4-O-Glucoside diffusion extracellular to periplasm (TPNO_4Gtex)
   Tempol 4-O-Glucoside [extracellular space] <=> Tempol 4-O-Glucoside [periplasm]

1117. Trehalose diffusion extracellular to periplasm (TREtex)
   Trehalose [extracellular space] <=> Trehalose [periplasm]

1118. trehalose transport via PEP:Pyr PTS, periplasmatic (TREptspp), EC 2.7.1.69
   Phosphoenolpyruvate [cytosol] + Trehalose [periplasm] => Pyruvate [cytosol] + alpha,alpha-Trehalose 6-phosphate [cytosol]

1119. L-tryptophan diffusion extracellular to periplasm (TRP_Ltex)
   L-tryptophan [extracellular space] <=> L-tryptophan [periplasm]

1120. L-tryptophan reversible transport via proton symport, periplasmatic (TRPt2rpp)
   H+ [periplasm] + L-tryptophan [periplasm] <=> H+ [cytosol] + L-tryptophan [cytosol]

1121. thiomethyl-sulphoxide-acetaminophen-glucuronide diffusion extracellular to periplasm (TSACMGLUCtex)
   thiomethyl-sulphoxide-acetaminophen-glucuronide [extracellular space] <=> thiomethyl-sulphoxide-acetaminophen-glucuronide [periplasm]

1122. Glucuronate transport in via proton symport thiomethyl-sulphoxide-acetaminophen-glucuronide, periplasmatic (TSACMGLUCt2pp)
   H+ [periplasm] + thiomethyl-sulphoxide-acetaminophen-glucuronide [periplasm] => H+ [cytosol] + thiomethyl-sulphoxide-acetaminophen-glucuronide [cytosol]

1123. thiosulfate(2-) diffusion extracellular to periplasm (TSULtex)
   thiosulfate(2-) [extracellular space] <=> thiosulfate(2-) [periplasm]

1124. thiosulfate transport via ABC system, periplasmatic (TSULabcpp), EC 3.6.3.25
   ATP [cytosol] + H2O [cytosol] + thiosulfate(2-) [periplasm] => ADP [cytosol] + H+ [cytosol] + phosphate [cytosol] + thiosulfate(2-) [cytosol]

1125. tetradecanoate (n-C14:0) diffusion extracellular to periplasm (TTDCAtex)
   tetradecanoate (n-C14:0) [extracellular space] <=> tetradecanoate (n-C14:0) [periplasm]

1126. Tetradecanoate transport via proton symport, periplasmatic (TTDCAt2pp)
   H+ [periplasm] + tetradecanoate (n-C14:0) [periplasm] => H+ [cytosol] + tetradecanoate (n-C14:0) [cytosol]

1127. L-tyrosine diffusion extracellular to periplasm (TYR_Ltex)
   L-tyrosine [extracellular space] <=> L-tyrosine [periplasm]

1128. L-tyrosine reversible transport via proton symport, periplasmatic (TYRt2rpp)
   H+ [periplasm] + L-tyrosine [periplasm] <=> H+ [cytosol] + L-tyrosine [cytosol]

1129. uracil diffusion extracellular to periplasm (URAtex)
   uracil [extracellular space] <=> uracil [periplasm]

1130. uracil transport in via proton symport, periplasmatic (URAt2pp)
   H+ [periplasm] + uracil [periplasm] => H+ [cytosol] + uracil [cytosol]

1131. Uridine diffusion extracellular to periplasm (URItex)
   Uridine [extracellular space] <=> Uridine [periplasm]

1132. Uridine Transport in via Proton Symport Reversible, periplasmatic (URIt2rpp)
   H+ [periplasm] + Uridine [periplasm] <=> H+ [cytosol] + Uridine [cytosol]

1133. Uridine Transport in via Sodium Symport, periplasmatic (URIt4pp)
   Sodium [periplasm] + Uridine [periplasm] => Sodium [cytosol] + Uridine [cytosol]

1134. L-valine diffusion extracellular to periplasm (VAL_Ltex)
   L-valine [extracellular space] <=> L-valine [periplasm]

1135. L-valine transport via ABC system, periplasmatic (VALabcpp)
   ATP [cytosol] + H2O [cytosol] + L-valine [periplasm] => ADP [cytosol] + H+ [cytosol] + phosphate [cytosol] + L-valine [cytosol]

1136. L-valine reversible transport via proton symport, periplasmatic (VALt2rpp)
   H+ [periplasm] + L-valine [periplasm] <=> H+ [cytosol] + L-valine [cytosol]

1137. Xanthine diffusion extracellular to periplasm (XANtex)
   Xanthine [extracellular space] <=> Xanthine [periplasm]

1138. xanthine transport in via proton symport, periplasmatic (XANt2pp)
   H+ [periplasm] + Xanthine [periplasm] => H+ [cytosol] + Xanthine [cytosol]

1139. aldehydo-D-xylose diffusion extracellular to periplasm (XYL_Dtex)
   aldehydo-D-xylose [extracellular space] <=> aldehydo-D-xylose [periplasm]

1140. D-xylose transport via ABC system, periplasmatic (XYLabcpp)
   ATP [cytosol] + H2O [cytosol] + aldehydo-D-xylose [periplasm] => ADP [cytosol] + H+ [cytosol] + phosphate [cytosol] + aldehydo-D-xylose [cytosol]

1141. D-Xylose Reversible Transport, periplasmatic (XYLtpp)
   aldehydo-D-xylose [periplasm] <=> aldehydo-D-xylose [cytosol]

1142. Zinc diffusion extracellular to periplasm (ZN2tex)
   Zinc [extracellular space] <=> Zinc [periplasm]

1143. zinc transport via ABC system, periplasmatic (ZNabcpp), EC 3.6.3.5
   ATP [cytosol] + H2O [cytosol] + Zinc [periplasm] => ADP [cytosol] + H+ [cytosol] + phosphate [cytosol] + Zinc [cytosol]